iCN718 strain model 1400867.3: Riboflavin metabolism
Organism: Acinetobacter baumannii strain 1400867.3
10 reactions and 8 genes.

- GTP C10H12N5O14P3 + 3 H2O → 2 5 Diamino 6 hydroxy 4 5 phosphoribosylamino pyrimidine C9H14N5O8P + Formate + 2 H+ + Diphosphate in the cytosol. GTP cyclohydrolase II, encoded by ABAYE0096 or ABAYE0379.
- 2 5 Diamino 6 hydroxy 4 5 phosphoribosylamino pyrimidine C9H14N5O8P + H2O + H+ → 5-Amino-6-(5'-phosphoribosylamino)uracil + Ammonium in the cytosol. Diaminohydroxyphosphoribosylaminopyrimidine deaminase, encoded by ABAYE3546.
- 5-Amino-6-(5'-phosphoribosylamino)uracil + H+ + Nicotinamide adenine dinucleotide phosphate - reduced → 5-Amino-6-(5'-phosphoribitylamino)uracil + Nicotinamide adenine dinucleotide phosphate in the cytosol. 5-amino-6-(5-phosphoribosylamino)uracil reductase (EC 1.1.1.193), encoded by ABAYE3546.
- 5-Amino-6-(5'-phosphoribitylamino)uracil + H2O → 4-(1-D-Ribitylamino)-5-aminouracil + Phosphate in the cytosol. Pyrimidine phosphatase (EC 3.1.3.-, 3.1.3.104), no gene assigned.
- 4-(1-D-Ribitylamino)-5-aminouracil + 3,4-dihydroxy-2-butanone 4-phosphate → 6,7-Dimethyl-8-(1-D-ribityl)lumazine + 2 H2O + Phosphate in the cytosol. Riboflavin synthase (EC 2.5.1.78, 2.5.1.9), encoded by ABAYE0095.
- 2 6,7-Dimethyl-8-(1-D-ribityl)lumazine → 4-(1-D-Ribitylamino)-5-aminouracil + Riboflavin C17H20N4O6 in the cytosol. Riboflavin synthase (EC 2.5.1.9), encoded by ABAYE3544.
- ATP C10H12N5O13P3 + Riboflavin C17H20N4O6 → ADP C10H12N5O10P2 + FMN C17H19N4O9P + H+ in the cytosol. Riboflavin kinase (EC 2.7.1.26), encoded by ABAYE3851.
- ATP C10H12N5O13P3 + FMN C17H19N4O9P + H+ → Flavin adenine dinucleotide oxidized + Diphosphate in the cytosol. FMN adenylyltransferase (EC 2.7.7.2), encoded by ABAYE3851.
- D-Ribulose 5-phosphate → 3,4-dihydroxy-2-butanone 4-phosphate + Formate + H+ in the cytosol. 3,4-Dihydroxy-2-butanone-4-phosphate synthase (EC 4.1.99.12), encoded by ABAYE0096 or ABAYE2987.
- 5,6-Dimethylbenzimidazole + Nicotinate D-ribonucleotide → N1-(5-Phospho-alpha-D-ribosyl)-5,6-dimethylbenzimidazole + H+ + Nicotinate in the cytosol. Nicotinate-nucleotide dimethylbenzimidazole phosphoribosyltransferase (EC 2.4.2.21), encoded by ABAYE1993.